Limonene and pinene degradation in Nostoc punctiforme (strain ATCC 29133 / PCC 73102)
Subsystem of Path2Models BMID000000140371, a genome-scale metabolic model of Nostoc punctiforme (strain ATCC 29133 / PCC 73102). It holds 1 reaction and 2 genes.
The model assigns no subsystems; reactions are grouped by the KEGG pathway of their KEGG reaction, so a group may be only a fragment of its pathway. Arrows are two-way because the pipeline did not curate directions.

1. Aldehyde:NAD+ oxidoreductase (MNXR4546_i), EC 1.2.1.3
   H2O + perillyl aldehyde + NAD(+) <-> 2 H(+) + NADH(2-) + perillate  (intracellular)
   Genes: Npun_F0840 or Npun_F1205